Lactobacillus fermentum strain S6 (Tjmoutinho/Lactobacillus): Glyoxylate and dicarboxylate metabolism
Organism: Limosilactobacillus fermentum
5 reactions and 4 genes.
The model file names no subsystems; reactions are grouped by the subsystem or pathway that their identifiers have in BiGG, VMH, KEGG or MetaCyc, so a group may be only a fragment of its pathway.

- NAD + Glycine + Tetrahydrofolate <=> NADH + CO2 + NH3 + 5-10-Methylenetetrahydrofolate in the cytosol. glycine synthase (EC 1.4.4.2, 1.8.1.4, 2.1.2.10), encoded by 1613_._134_._peg_._269.
- H+ + Hydroxypyruvate <=> CO2 + Glycolaldehyde in the cytosol. hydroxypyruvate carboxy-lyase (glycolaldehyde-forming) (EC 4.1.1.40), encoded by 1613_._134_._peg_._802.
- H2O + NAD + Glycolaldehyde => NADH + 2 H+ + Glycolate in the cytosol. glycolaldehyde:NAD+ oxidoreductase (EC 1.2.1.21), encoded by 1613_._134_._peg_._665.
- NADP + Glycolate <=> NADPH + Glyoxalate + H+ in the cytosol. Glycolate:NADP+ oxidoreductase (EC 1.1.1.26, 1.1.1.79), encoded by 1613_._134_._peg_._44 and 1613_._134_._peg_._44.
- NAD + Glycolate <=> NADH + Glyoxalate + H+ in the cytosol. Glycolate:NAD+ oxidoreductase (EC 1.1.1.26, 1.1.1.29, 1.1.99.14), encoded by (1613_._134_._peg_._44 and 1613_._134_._peg_._44) or 1613_._134_._peg_._44.

Genes: 1613_._134_._peg_._44, 1613_._134_._peg_._665, 1613_._134_._peg_._269, 1613_._134_._peg_._802